Fructose and mannose metabolism in Rhizobium leguminosarum bv. trifolii WSM1689
Subsystem of KBase model GCF_000517605.1, a genome-scale metabolic model of Rhizobium leguminosarum bv. trifolii WSM1689. It holds 8 reactions and 12 genes.
The model file names no subsystems; reactions are grouped by the subsystem or pathway that their identifiers have in BiGG, VMH, KEGG or MetaCyc, so a group may be only a fragment of its pathway.

1. GDP-mannose 4,6-hydro-lyase (GDP-4-dehydro-6-deoxy-D-mannose-forming), EC 4.2.1.47
   GDP-mannose => H2O + GDP-4-dehydro-D-rhamnose  (cytosol)
   Genes: RLEG3_RS02180 and RLEG3_RS32160

2. GDP-L-fucose:NADP+ 4-oxidoreductase (3,5-epimerizing), EC 1.1.1.271
   NADP + GDP-L-fucose <=> NADPH + H+ + GDP-4-dehydro-D-rhamnose  (cytosol)
   Genes: RLEG3_RS02185 and RLEG3_RS32165

3. D-Fructose 1-phosphate D-glyceraldehyde-3-phosphate-lyase, EC 4.1.2.13
   D-fructose-1-phosphate <=> Glycerone-phosphate + D-Glyceraldehyde  (cytosol)
   Genes: RLEG3_RS26235

4. L-Rhamnulose-1-phosphate lactaldehyde-lyase, EC 4.1.2.19
   L-Rhamnulose 1-phosphate <=> Glycerone-phosphate + L-Lactaldehyde  (cytosol)
   Genes: RLEG3_RS26955

5. D-Glucitol:NAD+ 2-oxidoreductase, EC 1.1.1.124, 1.1.1.138, 1.1.1.14
   NAD + Sorbitol <=> NADH + H+ + D-Fructose  (cytosol)
   Genes: RLEG3_RS01395 and RLEG3_RS00765

6. D-Mannitol:NAD+ 2-oxidoreductase, EC 1.1.1.11, 1.1.1.124, 1.1.1.138
   NAD + D-Mannitol <=> NADH + H+ + D-Fructose  (cytosol)
   Genes: RLEG3_RS19045

7. L-Rhamnose ketol-isomerase, EC 5.3.1.14
   L-Rhamnose <=> L-Rhamnulose  (cytosol)
   Genes: RLEG3_RS26965

8. D-Mannose 6-phosphate 1,6-phosphomutase, EC 5.4.2.8
   D-mannose-6-phosphate <=> D-Mannose1-phosphate  (cytosol)
   Genes: RLEG3_RS16155 and RLEG3_RS16150